A KEGG organism pathway
Organism: Comamonas odontotermitis (Prokaryotes > Bacteria > Betaproteobacteria > Comamonas) (part 2 of 2)
The steps and any description are KEGG's general ones. This genome's genes are matched to them by orthology.

Further reactions:
* S-Farnesyl protein <=> Protein C-terminal S-farnesyl-L-cysteine. S-Farnesyl protein + H2O <=> Protein C-terminal S-farnesyl-L-cysteine + Peptide (R09845, EC 3.4.24.84). Catalysed by STE24 endopeptidase: LAD35_16420.
* Acyl-carrier protein + Malonyl-CoA <=> Malonyl-[acyl-carrier protein]. Malonyl-CoA + Acyl-carrier protein <=> CoA + Malonyl-[acyl-carrier protein] (R01626, EC 2.3.1.39). Catalysed by [acyl-carrier-protein] S-malonyltransferase: fabD (LAD35_16160).
* Acetyl-CoA <=> Malonyl-CoA. ATP + Acetyl-CoA + HCO3- <=> ADP + Orthophosphate + Malonyl-CoA (R00742, EC 6.4.1.2). Catalysed by acetyl-CoA carboxylase, biotin carboxylase subunit: accC (LAD35_03285); acetyl-CoA carboxylase carboxyl transferase subunit alpha: LAD35_13065; acetyl-CoA carboxylase carboxyl transferase subunit beta: accD (LAD35_04585); acetyl-CoA carboxylase biotin carboxyl carrier protein: accB (LAD35_03280); acetyl-CoA/propionyl-CoA/long-chain acyl-CoA carboxylase, biotin carboxylase, biotin carboxyl carrier protein: LAD35_00765.
* Acetaldehyde <=> Acetate. Acetaldehyde + NAD+ + H2O <=> Acetate + NADH + H+ (R00710, EC 1.2.1.3). Catalysed by aldehyde dehydrogenase (NAD+): LAD35_08815.
* Acetate <=> Acetyl-CoA. ATP + Acetate + CoA <=> AMP + Diphosphate + Acetyl-CoA (R00235, EC 6.2.1.1). Catalysed by acetyl-CoA synthetase: acs (LAD35_05515).
* Propanoyl-CoA + Acetyl-CoA <=> 2-Methylacetoacetyl-CoA. Propanoyl-CoA + Acetyl-CoA <=> CoA + 2-Methylacetoacetyl-CoA (R00927, EC 2.3.1.16). Catalysed by acetyl-CoA acyltransferase: LAD35_16560, LAD35_20935, LAD35_21840.
* Malonyl-CoA <=> Dodecanoyl-[acyl-carrier protein]. Malonyl-CoA + Acetyl-CoA <=> Dodecanoyl-[acyl-carrier protein] (R11671). Catalysed by 3-oxoacyl-[acyl-carrier protein] reductase: LAD35_01470, LAD35_05195, LAD35_09910, fabG (LAD35_16155); enoyl-[acyl-carrier protein] reductase I: fabI (LAD35_12360); [acyl-carrier-protein] S-malonyltransferase: fabD.
* 4-Hydroxybenzoyl-CoA <=> 4-Hydroxybenzoate. 4-Hydroxybenzoyl-CoA + H2O <=> 4-Hydroxybenzoate + CoA (R01301, EC 3.1.2.23). Catalysed by 4-hydroxybenzoyl-CoA thioesterase: LAD35_21575.
* Pyruvate <=> Phosphoenolpyruvate. ATP + Pyruvate + H2O <=> AMP + Phosphoenolpyruvate + Orthophosphate (R00199, EC 2.7.9.2). Catalysed by pyruvate, water dikinase: ppsA (LAD35_13870), LAD35_17070.
* Pyruvate <=> Phosphoenolpyruvate. ATP + Pyruvate <=> ADP + Phosphoenolpyruvate (R00200, EC 2.7.1.40). Catalysed by pyruvate kinase: pyk (LAD35_19315).
* Pyruvate <=> Acetyl-CoA. Pyruvate + CoA + NAD+ <=> Acetyl-CoA + CO2 + NADH + H+ (R00209, EC 1.2.1.104). Catalysed by pyruvate dehydrogenase E1 component: aceE (LAD35_10110), mdeB (LAD35_21435); dihydrolipoyl dehydrogenase: lpdA; pyruvate dehydrogenase E2 component (dihydrolipoyllysine-residue acetyltransferase): aceF (LAD35_10105).
* Oxaloacetate <=> Phosphoenolpyruvate. GTP + Oxaloacetate <=> GDP + Phosphoenolpyruvate + CO2 (R00431, EC 4.1.1.32). Catalysed by phosphoenolpyruvate carboxykinase (GTP): LAD35_01215.
* Oxaloacetate <=> Phosphoenolpyruvate. ITP + Oxaloacetate <=> IDP + Phosphoenolpyruvate + CO2 (R00726, EC 4.1.1.32). Catalysed by phosphoenolpyruvate carboxykinase (GTP): LAD35_01215.
* Sinapyl alcohol <=> Syringyl lignin (R03919, EC 1.11.1.21). Catalysed by catalase-peroxidase: katG (LAD35_09230).
* Dopamine <=> 3,4-Dihydroxyphenylacetaldehyde. Dopamine + H2O + Oxygen <=> 3,4-Dihydroxyphenylacetaldehyde + Ammonia + Hydrogen peroxide (R04300, EC 1.4.3.4). Catalysed by monoamine oxidase: LAD35_21000.
* (S)-4-Hydroxymandelate <=> 4-Hydroxyphenylglyoxylate. (S)-4-Hydroxymandelate + Oxygen <=> 4-Hydroxyphenylglyoxylate + Hydrogen peroxide (R06633, EC 1.1.3.46). Catalysed by 4-hydroxymandelate oxidase: LAD35_07210.
* L-Tyrosine <=> 3-(4-Hydroxyphenyl)pyruvate. L-Tyrosine + 2-Oxoglutarate <=> 3-(4-Hydroxyphenyl)pyruvate + L-Glutamate (R00734, EC 2.6.1.57, 2.6.1.9). Catalysed by histidinol-phosphate aminotransferase: LAD35_08135, LAD35_15480, hisC; aromatic-amino-acid transaminase: LAD35_09445.
* Coniferyl alcohol <=> Guaiacyl lignin (R02596, EC 1.11.1.21). Catalysed by catalase-peroxidase: katG.
* 4-Coumaryl alcohol <=> p-Hydroxyphenyl lignin (R04007, EC 1.11.1.21). Catalysed by catalase-peroxidase: katG.
* Dimethylallyl diphosphate <=> tRNA containing 6-isopentenyladenosine. Dimethylallyl diphosphate + tRNA adenine <=> Diphosphate + tRNA containing 6-isopentenyladenosine (R01122, EC 2.5.1.75). Catalysed by tRNA dimethylallyltransferase: miaA (LAD35_14485).
* Dimethylallyl diphosphate <=> 1-Hydroxy-2-methyl-2-butenyl 4-diphosphate. Dimethylallyl diphosphate + 2 Oxidized ferredoxin + H2O <=> 1-Hydroxy-2-methyl-2-butenyl 4-diphosphate + 2 Reduced ferredoxin + 2 H+ (R08210, EC 1.17.7.4). Catalysed by 4-hydroxy-3-methylbut-2-en-1-yl diphosphate reductase: ispH.
* Menaquinone <=> Menaquinol. Menaquinone + H+ + NADH <=> Menaquinol + NAD+ (R02964, EC 1.6.5.2). Catalysed by NAD(P)H dehydrogenase (quinone): wrbA (LAD35_11620); NAD(P)H dehydrogenase (quinone): LAD35_10950.
* Isochorismate <=> Salicylate. Isochorismate <=> Salicylate + Pyruvate (R06602, EC 4.2.99.21). Catalysed by isochorismate pyruvate lyase: LAD35_21080.
* Phylloquinol <=> Phylloquinone. Phylloquinone + NADH + H+ <=> Phylloquinol + NAD+ (R03816, EC 1.6.5.2). Catalysed by NAD(P)H dehydrogenase (quinone): wrbA; NAD(P)H dehydrogenase (quinone): LAD35_10950.
* L-Valine <=> 3-Methyl-2-oxobutanoic acid. L-Valine + Pyruvate <=> 3-Methyl-2-oxobutanoic acid + L-Alanine (R01215, EC 2.6.1.66). Catalysed by alanine-synthesizing transaminase: LAD35_04655.
* 2-Oxoglutarate <=> Succinyl-CoA. 2-Oxoglutarate + CoA + NAD+ <=> Succinyl-CoA + CO2 + NADH + H+ (R08549, EC 1.2.1.105). Catalysed by 2-oxoglutarate dehydrogenase E1 component: LAD35_07675; dihydrolipoyl dehydrogenase: lpdA; 2-oxoglutarate dehydrogenase E2 component (dihydrolipoamide succinyltransferase): odhB (LAD35_07680).
* L-Glutamate <=> 2-Oxoglutarate. 2 L-Glutamate + NADP+ <=> L-Glutamine + 2-Oxoglutarate + NADPH + H+ (R00114, EC 1.4.1.13). Catalysed by glutamate synthase (NADPH) large chain: LAD35_17465; glutamate synthase (NADPH) small chain: LAD35_17460.
* L-Glutamate <=> L-Glutamyl 5-phosphate. ATP + L-Glutamate <=> ADP + L-Glutamyl 5-phosphate (R00239, EC 2.7.2.11). Catalysed by glutamate 5-kinase: proB (LAD35_17105).
* L-Glutamate <=> N-Acetyl-L-glutamate. Acetyl-CoA + L-Glutamate <=> CoA + N-Acetyl-L-glutamate (R00259, EC 2.3.1.1). Catalysed by glutamate N-acetyltransferase / amino-acid N-acetyltransferase: argJ (LAD35_17170); amino-acid N-acetyltransferase: argA (LAD35_07475).
* N-Acetyl-L-glutamate <=> N-Acetyl-L-glutamate 5-phosphate. ATP + N-Acetyl-L-glutamate <=> ADP + N-Acetyl-L-glutamate 5-phosphate (R02649, EC 2.7.2.8). Catalysed by acetylglutamate kinase: argB (LAD35_21810).
* Uroporphyrinogen I <=> Coproporphyrinogen I. Uroporphyrinogen I <=> Coproporphyrinogen I + 4 CO2 (R04972, EC 4.1.1.37). Catalysed by uroporphyrinogen decarboxylase: hemE.
* Protoporphyrin <=> Magnesium protoporphyrin. ATP + Protoporphyrin + Magnesium cation + H2O <=> ADP + Orthophosphate + Magnesium protoporphyrin + 2 H+ (R03877, EC 6.6.1.1). Catalysed by magnesium chelatase subunit I: LAD35_18745.
* Heme <=> Heme O. Heme + H2O + trans,trans-Farnesyl diphosphate <=> Heme O + Diphosphate (R07411, EC 2.5.1.141). Catalysed by heme o synthase: cyoE (LAD35_04010).
* Heme O <=> Heme A. Heme O + H2O + 2 Acceptor <=> Heme A + 2 Reduced acceptor (R07412, EC 1.17.99.9). Catalysed by heme a synthase: LAD35_04005.
* 3-Phospho-D-glycerate <=> 3-Phospho-D-glyceroyl phosphate. ATP + 3-Phospho-D-glycerate <=> ADP + 3-Phospho-D-glyceroyl phosphate (R01512, EC 2.7.2.3). Catalysed by phosphoglycerate kinase: LAD35_19435.
* 3-Phospho-D-glycerate <=> 3-Phosphonooxypyruvate. 3-Phospho-D-glycerate + NAD+ <=> 3-Phosphonooxypyruvate + NADH + H+ (R01513, EC 1.1.1.95). Catalysed by D-3-phosphoglycerate dehydrogenase / 2-oxoglutarate reductase: serA (LAD35_01780), LAD35_10595.
* L-Serine <=> Pyruvate. L-Serine <=> Pyruvate + Ammonia (R00220, EC 4.3.1.17, 4.3.1.19). Catalysed by L-serine dehydratase: LAD35_00700; threonine dehydratase: LAD35_01120, ilvA (LAD35_17890), LAD35_21925.
* L-Serine <=> O-Phospho-L-serine. O-Phospho-L-serine + H2O <=> L-Serine + Orthophosphate (R00582, EC 3.1.3.3). Catalysed by phosphoserine phosphatase: serB (LAD35_15325).
* O-Phospho-L-serine <=> 3-Phosphonooxypyruvate. O-Phospho-L-serine + 2-Oxoglutarate <=> 3-Phosphonooxypyruvate + L-Glutamate (R04173, EC 2.6.1.52). Catalysed by phosphoserine aminotransferase: serC (LAD35_13710).
* L-Cystathionine <=> L-Homocysteine. L-Cystathionine + H2O <=> L-Homocysteine + Ammonia + Pyruvate (R01286, EC 4.4.1.13). Catalysed by cysteine-S-conjugate beta-lyase: LAD35_13135.
* L-Homocysteine <=> L-Methionine. 5-Methyltetrahydrofolate + L-Homocysteine <=> Tetrahydrofolate + L-Methionine (R00946, EC 2.1.1.13). Catalysed by 5-methyltetrahydrofolate--homocysteine methyltransferase: LAD35_00725, metH (LAD35_01045).
* 2-(2'-Methylthio)ethylmalic acid <=> 3-(2'-Methylthio)ethylmalic acid (R08620, EC 4.2.1.170). Catalysed by 3-isopropylmalate/(R)-2-methylmalate dehydratase large subunit: leuC.
* 2-Oxo-5-methylthiopentanoic acid <=> Homomethionine. 2-Oxo-5-methylthiopentanoic acid + L-Amino acid <=> Homomethionine + 2-Oxo acid (R08622, EC 2.6.1.-). Catalysed by branched-chain amino acid aminotransferase: LAD35_01250.
* L-Homocysteine <=> L-Methionine. 5-Methyltetrahydropteroyltri-L-glutamate + L-Homocysteine <=> Tetrahydropteroyltri-L-glutamate + L-Methionine (R04405, EC 2.1.1.14). Catalysed by 5-methyltetrahydropteroyltriglutamate--homocysteine methyltransferase: metE (LAD35_07830).
* D-Glycerate <=> 2-Phospho-D-glycerate. D-Glycerate + ATP <=> 2-Phospho-D-glycerate + ADP (R08572, EC 2.7.1.165). Catalysed by glycerate 2-kinase: LAD35_18055.
* 2-Phospho-D-glycerate <=> Phosphoenolpyruvate. 2-Phospho-D-glycerate <=> Phosphoenolpyruvate + H2O (R00658, EC 4.2.1.11). Catalysed by enolase 1/2/3: eno (LAD35_08665).
* 2-Phospho-D-glycerate <=> 3-Phospho-D-glycerate (R01518, EC 5.4.2.11). Catalysed by 2,3-bisphosphoglycerate-dependent phosphoglycerate mutase: gpmA (LAD35_04215); 2,3-bisphosphoglycerate-dependent phosphoglycerate mutase: LAD35_20750.
* Ammonia <=> L-Glutamine. L-Glutamine + H2O <=> L-Glutamate + Ammonia (R00256, EC 3.5.1.38, 6.3.5.5). Catalysed by carbamoyl-phosphate synthase large subunit: carB; carbamoyl-phosphate synthase small subunit: carA; glutamin-(asparagin-)ase: LAD35_18455.
* L-Proline <=> (S)-1-Pyrroline-5-carboxylate. L-Proline + NAD+ <=> (S)-1-Pyrroline-5-carboxylate + NADH + H+ (R01248, EC 1.5.1.2). Catalysed by pyrroline-5-carboxylate reductase: proC (LAD35_21220).
* L-Proline <=> (S)-1-Pyrroline-5-carboxylate. L-Proline + NADP+ <=> (S)-1-Pyrroline-5-carboxylate + NADPH + H+ (R01251, EC 1.5.1.2). Catalysed by pyrroline-5-carboxylate reductase: proC.
* L-Proline <=> (S)-1-Pyrroline-5-carboxylate. L-Proline + Quinone <=> (S)-1-Pyrroline-5-carboxylate + Hydroquinone (R01253, EC 1.5.5.2). Catalysed by RHH-type transcriptional regulator, proline utilization regulon repressor / proline dehydrogenase / delta 1-pyrroline-5-carboxylate dehydrogenase: putA (LAD35_20115).
* ATP + Glycerol <=> ADP + sn-Glycerol 3-phosphate (R00847, EC 2.7.1.30). Catalysed by glycerol kinase: LAD35_00065, glpK (LAD35_21245).
* Links D-Glyceraldehyde and D-Glycerate. D-Glyceraldehyde + NAD+ + H2O <=> D-Glycerate + NADH + H+ (R01752, EC 1.2.1.3). Catalysed by aldehyde dehydrogenase (NAD+): LAD35_08815.
* CDP-diacylglycerol <=> Phosphatidylserine. CDP-diacylglycerol + L-Serine <=> CMP + Phosphatidylserine (R01800, EC 2.7.8.8). Catalysed by CDP-diacylglycerol---serine O-phosphatidyltransferase: pssA (LAD35_03060), pssA (LAD35_13315).
* Phosphatidylserine <=> Phosphatidylethanolamine. Phosphatidylserine <=> Phosphatidylethanolamine + CO2 (R02055, EC 4.1.1.65). Catalysed by phosphatidylserine decarboxylase: asd (LAD35_09625).
* Phosphatidate <=> CDP-diacylglycerol. CTP + Phosphatidate <=> Diphosphate + CDP-diacylglycerol (R01799, EC 2.7.7.41). Catalysed by phosphatidate cytidylyltransferase: LAD35_14135.
* Phosphatidate <=> 1-Acyl-sn-glycerol 3-phosphate. Phosphatidate + CoA <=> 1-Acyl-sn-glycerol 3-phosphate + Acyl-CoA (R02241, EC 2.3.1.51). Catalysed by 1-acyl-sn-glycerol-3-phosphate acyltransferase: LAD35_03650, LAD35_21635.
* Phosphatidylcholine <=> 1,2-Diacyl-sn-glycerol. Phosphatidylcholine + H2O <=> 1,2-Diacyl-sn-glycerol + Choline phosphate (R01312, EC 3.1.4.3). Catalysed by phospholipase C: LAD35_01205.
* 1,2-Diacyl-sn-glycerol <=> Phosphatidate. ATP + 1,2-Diacyl-sn-glycerol <=> ADP + Phosphatidate (R02240, EC 2.7.1.107). Catalysed by diacylglycerol kinase (ATP): LAD35_13355.
* Phosphatidylcholine <=> (9Z,12Z,15Z)-Octadecatrienoic acid. Phosphatidylcholine + H2O <=> 1-Acyl-sn-glycero-3-phosphocholine + (9Z,12Z,15Z)-Octadecatrienoic acid (R07859, EC 3.1.1.4). Catalysed by phospholipase A1/A2: LAD35_21590.
* Phosphatidylcholine <=> (9Z,12Z,15Z)-Octadecatrienoic acid. Phosphatidylcholine + H2O <=> 2-Acyl-sn-glycero-3-phosphocholine + (9Z,12Z,15Z)-Octadecatrienoic acid (R07860, EC 3.1.1.32). Catalysed by phospholipase A1/A2: LAD35_21590.
* Phosphatidylethanolamine <=> 1,2-Diacyl-sn-glycerol. Phosphatidylethanolamine + H2O <=> 1,2-Diacyl-sn-glycerol + Ethanolamine phosphate (R02052, EC 3.1.4.3). Catalysed by phospholipase C: LAD35_01205.
* ADP <=> ATP. ATP + NDP <=> ADP + Nucleoside triphosphate (R00331, EC 2.7.4.6). Catalysed by nucleoside-diphosphate kinase: ndk (LAD35_12690).
* L-Glutamate 5-semialdehyde <=> L-Glutamyl 5-phosphate. L-Glutamate 5-semialdehyde + Orthophosphate + NADP+ <=> L-Glutamyl 5-phosphate + NADPH + H+ (R03313, EC 1.2.1.41). Catalysed by glutamate-5-semialdehyde dehydrogenase: LAD35_02675.
* N-Acetyl-L-glutamate 5-semialdehyde <=> N-Acetyl-L-glutamate 5-phosphate. N-Acetyl-L-glutamate 5-semialdehyde + Orthophosphate + NADP+ <=> N-Acetyl-L-glutamate 5-phosphate + NADPH + H+ (R03443, EC 1.2.1.38). Catalysed by N-acetyl-gamma-glutamyl-phosphate reductase: argC (LAD35_19630).
* S-Adenosylmethioninamine + Putrescine <=> Spermidine. S-Adenosylmethioninamine + Putrescine <=> 5'-Methylthioadenosine + Spermidine (R01920, EC 2.5.1.16). Catalysed by spermidine synthase: LAD35_00470.
* L-Ornithine <=> L-Proline. L-Ornithine <=> L-Proline + Ammonia (R00671, EC 4.3.1.12). Catalysed by ornithine cyclodeaminase: LAD35_09240.
* sn-Glycerol 3-phosphate <=> Glycerone phosphate. sn-Glycerol 3-phosphate + NAD+ <=> Glycerone phosphate + NADH + H+ (R00842, EC 1.1.1.94). Catalysed by glycerol-3-phosphate dehydrogenase (NAD(P)+): LAD35_04235.
* sn-Glycerol 3-phosphate <=> Glycerone phosphate. sn-Glycerol 3-phosphate + NADP+ <=> Glycerone phosphate + NADPH + H+ (R00844, EC 1.1.1.94). Catalysed by glycerol-3-phosphate dehydrogenase (NAD(P)+): LAD35_04235.
* sn-Glycerol 3-phosphate <=> Glycerone phosphate. sn-Glycerol 3-phosphate + FAD <=> Glycerone phosphate + FADH2 (R00848, EC 1.1.5.3). Catalysed by glycerol-3-phosphate dehydrogenase: LAD35_00070, LAD35_21285.
* sn-Glycerol 3-phosphate <=> 1-Acyl-sn-glycerol 3-phosphate. Acyl phosphate + sn-Glycerol 3-phosphate <=> 1-Acyl-sn-glycerol 3-phosphate + Orthophosphate (R12241, EC 2.3.1.275). Catalysed by acyl phosphate:glycerol-3-phosphate acyltransferase: plsY (LAD35_08280).
* D-Ribulose 5-phosphate <=> D-Xylulose 5-phosphate (R01529, EC 5.1.3.1). Catalysed by ribulose-phosphate 3-epimerase: rpe (LAD35_21050).
* 2-Polyprenyl-6-methoxy-1,4-benzoquinone <=> 2-Polyprenyl-3-methyl-6-methoxy-1,4-benzoquinone. 2-Polyprenyl-6-methoxy-1,4-benzoquinone + S-Adenosyl-L-methionine <=> 2-Polyprenyl-3-methyl-6-methoxy-1,4-benzoquinone + S-Adenosyl-L-homocysteine (R08774). Catalysed by demethylmenaquinone methyltransferase / 2-methoxy-6-polyprenyl-1,4-benzoquinol methylase: ubiE.
* 2-Polyprenyl-3-methyl-6-methoxy-1,4-benzoquinone <=> 2-Polyprenyl-3-methyl-5-hydroxy-6-methoxy-1,4-benzoquinone. 2-Polyprenyl-3-methyl-6-methoxy-1,4-benzoquinone + Reduced acceptor + Oxygen <=> 2-Polyprenyl-3-methyl-5-hydroxy-6-methoxy-1,4-benzoquinone + Acceptor + H2O (R08775, EC 1.14.13.-). Catalysed by 3-demethoxyubiquinol 3-hydroxylase: coq7.
* D-Fructose 1,6-bisphosphate <=> Glycerone phosphate + D-Glyceraldehyde 3-phosphate (R01068, EC 4.1.2.13). Catalysed by fructose-bisphosphate aldolase, class II: fba (LAD35_19295).
* D-Glyceraldehyde 3-phosphate <=> Glycerone phosphate (R01015, EC 5.3.1.1). Catalysed by triosephosphate isomerase (TIM): tpiA (LAD35_05990).
* D-Glyceraldehyde 3-phosphate <=> 3-Phospho-D-glyceroyl phosphate. D-Glyceraldehyde 3-phosphate + Orthophosphate + NAD+ <=> 3-Phospho-D-glyceroyl phosphate + NADH + H+ (R01061, EC 1.2.1.12). Catalysed by glyceraldehyde 3-phosphate dehydrogenase (phosphorylating): gap (LAD35_00205).
* D-Glyceraldehyde 3-phosphate + D-Fructose 6-phosphate <=> D-Erythrose 4-phosphate + D-Xylulose 5-phosphate. D-Fructose 6-phosphate + D-Glyceraldehyde 3-phosphate <=> D-Erythrose 4-phosphate + D-Xylulose 5-phosphate (R01067, EC 2.2.1.1). Catalysed by transketolase: tkt (LAD35_00215).
* D-Glyceraldehyde 3-phosphate + Sedoheptulose 7-phosphate <=> D-Xylulose 5-phosphate + D-Ribose 5-phosphate. Sedoheptulose 7-phosphate + D-Glyceraldehyde 3-phosphate <=> D-Ribose 5-phosphate + D-Xylulose 5-phosphate (R01641, EC 2.2.1.1). Catalysed by transketolase: tkt.
* D-Ribose 5-phosphate <=> 5-Phospho-alpha-D-ribose 1-diphosphate. ATP + D-Ribose 5-phosphate <=> AMP + 5-Phospho-alpha-D-ribose 1-diphosphate (R01049, EC 2.7.6.1). Catalysed by ribose-phosphate pyrophosphokinase: LAD35_16860.
* D-Ribose 5-phosphate <=> D-Ribulose 5-phosphate (R01056, EC 5.3.1.6). Catalysed by ribose 5-phosphate isomerase A: rpiA (LAD35_10140).
* D-Glyceraldehyde 3-phosphate + Sedoheptulose 7-phosphate <=> D-Erythrose 4-phosphate + D-Fructose 6-phosphate. Sedoheptulose 7-phosphate + D-Glyceraldehyde 3-phosphate <=> D-Erythrose 4-phosphate + D-Fructose 6-phosphate (R08575, EC 2.2.1.2). Catalysed by transaldolase: tal (LAD35_17795).
* D-Fructose 6-phosphate <=> D-Fructose 1,6-bisphosphate. D-Fructose 1,6-bisphosphate + H2O <=> D-Fructose 6-phosphate + Orthophosphate (R00762, EC 3.1.3.11). Catalysed by fructose-1,6-bisphosphatase I: LAD35_08240.
* L-2-Aminoadipate <=> 2-Oxoadipate. L-2-Aminoadipate + 2-Oxoglutarate <=> 2-Oxoadipate + L-Glutamate (R01939, EC 2.6.1.39). Catalysed by 2-aminoadipate transaminase: LAD35_15430, LAD35_17730, LAD35_21950.
* 2-Oxoadipate <=> Glutaryl-CoA. 2-Oxoadipate + CoA + NAD+ <=> Glutaryl-CoA + CO2 + NADH + H+ (R01933, EC 1.2.1.-). Catalysed by dihydrolipoyl dehydrogenase: lpdA; 2-oxoglutarate dehydrogenase E2 component (dihydrolipoamide succinyltransferase): odhB.
* Glutaryl-CoA <=> Crotonoyl-CoA. Glutaryl-CoA + Electron-transferring flavoprotein <=> Crotonoyl-CoA + Reduced electron-transferring flavoprotein + CO2 (R02488, EC 1.3.8.6). Catalysed by glutaryl-CoA dehydrogenase: LAD35_05880.
* Indole <=> L-Tryptophan. L-Serine + Indole <=> L-Tryptophan + H2O (R00674, EC 4.2.1.20). Catalysed by tryptophan synthase alpha chain: trpA; tryptophan synthase beta chain: trpB.
* L-Arginine <=> Urea + L-Ornithine. L-Arginine + H2O <=> L-Ornithine + Urea (R00551, EC 3.5.3.1). Catalysed by arginase: rocF (LAD35_09235).
* L-Arginine <=> Agmatine. L-Arginine <=> Agmatine + CO2 (R00566, EC 4.1.1.19). Catalysed by arginine decarboxylase: LAD35_09830, LAD35_12380.
* Agmatine <=> N-Carbamoylputrescine. Agmatine + H2O <=> N-Carbamoylputrescine + Ammonia (R01416, EC 3.5.3.12). Catalysed by agmatine deiminase: LAD35_08935, LAD35_08940.
* Propanoyl-CoA <=> (S)-Methylmalonyl-CoA. ATP + Propanoyl-CoA + HCO3- <=> ADP + Orthophosphate + (S)-Methylmalonyl-CoA (R01859, EC 6.4.1.3). Catalysed by propionyl-CoA carboxylase alpha subunit: accC (LAD35_09045); propionyl-CoA carboxylase beta subunit: LAD35_09030; acetyl-CoA/propionyl-CoA/long-chain acyl-CoA carboxylase, biotin carboxylase, biotin carboxyl carrier protein: LAD35_00765.
* Prephenate <=> 3-(4-Hydroxyphenyl)pyruvate. Prephenate + NAD+ <=> 3-(4-Hydroxyphenyl)pyruvate + CO2 + NADH + H+ (R01728, EC 1.3.1.12). Catalysed by prephenate dehydrogenase: LAD35_13720.
* Isocitrate <=> Oxalosuccinate. Isocitrate + NADP+ <=> Oxalosuccinate + NADPH + H+ (R01899, EC 1.1.1.42). Catalysed by isocitrate dehydrogenase: icd (LAD35_13410), LAD35_13420.
* Oxalosuccinate <=> 2-Oxoglutarate. Oxalosuccinate <=> 2-Oxoglutarate + CO2 (R00268, EC 1.1.1.42). Catalysed by isocitrate dehydrogenase: icd, LAD35_13420.
* (S)-Malate <=> Fumarate. (S)-Malate <=> Fumarate + H2O (R01082, EC 4.2.1.2). Catalysed by fumarate hydratase, class I: LAD35_15810; fumarate hydratase, class II: fumC (LAD35_15795).
* alpha-D-Glucose 6-phosphate <=> beta-D-Glucose 6-phosphate (R02739, EC 5.1.3.15, 5.3.1.9). Catalysed by glucose-6-phosphate 1-epimerase: LAD35_18435; glucose-6-phosphate isomerase: pgi (LAD35_17790).
* beta-D-Glucose 6-phosphate <=> D-Glucono-1,5-lactone 6-phosphate. beta-D-Glucose 6-phosphate + NADP+ <=> D-Glucono-1,5-lactone 6-phosphate + NADPH + H+ (R02736, EC 1.1.1.363, 1.1.1.49). Catalysed by glucose-6-phosphate 1-dehydrogenase: zwf (LAD35_17815).
* beta-D-Glucose 6-phosphate <=> D-Glucono-1,5-lactone 6-phosphate. beta-D-Glucose 6-phosphate + NAD+ <=> D-Glucono-1,5-lactone 6-phosphate + NADH + H+ (R10907, EC 1.1.1.363). Catalysed by glucose-6-phosphate 1-dehydrogenase: zwf.
* alpha-D-Glucose 6-phosphate <=> beta-D-Fructose 6-phosphate (R02740, EC 5.3.1.9). Catalysed by glucose-6-phosphate isomerase: pgi.
* alpha-D-Glucose 6-phosphate <=> D-Fructose 6-phosphate (R13199, EC 5.3.1.9). Catalysed by glucose-6-phosphate isomerase: pgi.
* D-Gluconic acid <=> 6-Phospho-D-gluconate. ATP + D-Gluconic acid <=> ADP + 6-Phospho-D-gluconate (R01737, EC 2.7.1.12). Catalysed by gluconokinase: LAD35_09065.
* D-Glucose 6-phosphate <=> D-Fructose 6-phosphate (R00771, EC 5.3.1.9). Catalysed by glucose-6-phosphate isomerase: pgi.
* 1D-myo-Inositol 3-phosphate <=> myo-Inositol. 1D-myo-Inositol 3-phosphate + H2O <=> myo-Inositol + Orthophosphate (R01187, EC 3.1.3.25). Catalysed by myo-inositol-1(or 4)-monophosphatase: LAD35_14510.
* L-Homoserine <=> O-Succinyl-L-homoserine. Succinyl-CoA + L-Homoserine <=> CoA + O-Succinyl-L-homoserine (R01777, EC 2.3.1.46). Catalysed by homoserine O-acetyltransferase/O-succinyltransferase: LAD35_20105.
* Succinate <=> Succinyl-CoA. ATP + Succinate + CoA <=> ADP + Orthophosphate + Succinyl-CoA (R00405, EC 6.2.1.5). Catalysed by succinyl-CoA synthetase alpha subunit: sucD (LAD35_19620); succinyl-CoA synthetase beta subunit: sucC (LAD35_19625).
* Succinate <=> Fumarate. Quinone + Succinate <=> Hydroquinone + Fumarate (R02164, EC 1.3.5.1). Catalysed by succinate dehydrogenase flavoprotein subunit: sdhA (LAD35_06375); succinate dehydrogenase iron-sulfur subunit: LAD35_06370; succinate dehydrogenase cytochrome b subunit: sdhC (LAD35_06385); succinate dehydrogenase membrane anchor subunit: sdhD (LAD35_06380).
* Succinate <=> Succinyl-CoA. Succinyl-CoA + Acetate <=> Acetyl-CoA + Succinate (R10343, EC 2.8.3.18). Catalysed by succinyl-CoA:acetate CoA-transferase: LAD35_00790.
* L-Threonine <=> Glycine. L-Threonine <=> Glycine + Acetaldehyde (R00751, EC 4.1.2.48). Catalysed by threonine aldolase: LAD35_13395.
* L-Threonine <=> 2-Oxobutanoate. L-Threonine <=> 2-Oxobutanoate + Ammonia (R00996, EC 4.3.1.19). Catalysed by threonine dehydratase: LAD35_01120, ilvA, LAD35_21925.
* Penicillin <=> 6-Aminopenicillanate. Penicillin + H2O <=> Carboxylate + 6-Aminopenicillanate (R02170, EC 3.5.1.11). Catalysed by penicillin G amidase: LAD35_15740, LAD35_19330.
* Penicillin <=> Penicilloic acid. Penicillin + H2O <=> Penicilloic acid (R06363, EC 3.5.2.6). Catalysed by beta-lactamase class A: bla (LAD35_07470), bla (LAD35_19810).
* Fe-coproporphyrin III <=> Coproporphyrin III. Fe-coproporphyrin III + 2 H+ <=> Coproporphyrin III + Fe2+ (R11329, EC 4.99.1.9). Catalysed by protoporphyrin/coproporphyrin ferrochelatase: hemH.
* Aminofructose 6-phosphate <=> Iminoerythrose 4-phosphate. Aminofructose 6-phosphate + D-Ribose 5-phosphate <=> Iminoerythrose 4-phosphate + Sedoheptulose 7-phosphate (R06590, EC 2.2.1.1). Catalysed by transketolase: tkt.
* AMP <=> ADP. ATP + AMP <=> 2 ADP (R00127, EC 2.7.4.3). Catalysed by adenylate kinase: adk (LAD35_13485).
* IMP <=> 1-(5'-Phosphoribosyl)-5-formamido-4-imidazolecarboxamide. IMP + H2O <=> 1-(5'-Phosphoribosyl)-5-formamido-4-imidazolecarboxamide (R01127, EC 3.5.4.10). Catalysed by phosphoribosylaminoimidazolecarboxamide formyltransferase / IMP cyclohydrolase: purH (LAD35_03590).
* IMP <=> Xanthosine 5'-phosphate. IMP + NAD+ + H2O <=> Xanthosine 5'-phosphate + NADH + H+ (R01130, EC 1.1.1.205). Catalysed by IMP dehydrogenase: guaB (LAD35_12200).
* Xanthosine 5'-phosphate <=> Xanthosine. Xanthosine 5'-phosphate + H2O <=> Xanthosine + Orthophosphate (R02719, EC 3.1.3.5). Catalysed by 5'-nucleotidase: LAD35_18095; 5'/3'-nucleotidase: surE (LAD35_12720); 5'-nucleotidase / UDP-sugar diphosphatase: LAD35_17825.
* Xanthosine <=> Xanthine. Xanthosine + Orthophosphate <=> Xanthine + alpha-D-Ribose 1-phosphate (R02297, EC 2.4.2.1). Catalysed by purine/pyrimidine-nucleoside phosphorylase: LAD35_08400.
* L-Asparagine <=> L-Aspartate. L-Asparagine + H2O <=> L-Aspartate + Ammonia (R00485, EC 3.5.1.1, 3.5.1.38). Catalysed by L-asparaginase: LAD35_10065, LAD35_11855, LAD35_13510; glutamin-(asparagin-)ase: LAD35_18455; L-asparaginase / beta-aspartyl-peptidase: LAD35_07320.
* Sulfate <=> Adenylyl sulfate. ATP + Sulfate <=> Diphosphate + Adenylyl sulfate (R00529, EC 2.7.7.4). Catalysed by sulfate adenylyltransferase subunit 1: LAD35_10425; sulfate adenylyltransferase subunit 2: cysD (LAD35_10420).
* N-Acetylornithine <=> L-Ornithine. N-Acetylornithine + H2O <=> Acetate + L-Ornithine (R00669, EC 3.5.1.16). Catalysed by acetylornithine deacetylase: argE (LAD35_14395).
* Ethanol <=> Acetaldehyde. Ethanol + NAD+ <=> Acetaldehyde + NADH + H+ (R00754, EC 1.1.1.1). Catalysed by S-(hydroxymethyl)glutathione dehydrogenase / alcohol dehydrogenase: LAD35_17450; alcohol dehydrogenase, propanol-preferring: LAD35_07420.
* 5-Phosphoribosylamine <=> 5-Phospho-alpha-D-ribose 1-diphosphate. 5-Phosphoribosylamine + Diphosphate + L-Glutamate <=> L-Glutamine + 5-Phospho-alpha-D-ribose 1-diphosphate + H2O (R01072, EC 2.4.2.14). Catalysed by amidophosphoribosyltransferase: purF (LAD35_08430).
* L-Leucine <=> 4-Methyl-2-oxopentanoate. L-Leucine + 2-Oxoglutarate <=> 4-Methyl-2-oxopentanoate + L-Glutamate (R01090, EC 2.6.1.42). Catalysed by branched-chain amino acid aminotransferase: LAD35_01250.
* Butanoyl-CoA <=> Crotonoyl-CoA. Butanoyl-CoA + FAD <=> FADH2 + Crotonoyl-CoA (R01175, EC 1.3.8.1, 1.3.8.7). Catalysed by butyryl-CoA dehydrogenase: LAD35_02795; acyl-CoA dehydrogenase: LAD35_00910, LAD35_12235, LAD35_19795, LAD35_20685, LAD35_21540.
* Apo-[acyl-carrier protein] <=> Acyl-carrier protein. CoA + Apo-[acyl-carrier protein] <=> Adenosine 3',5'-bisphosphate + Acyl-carrier protein (R01625, EC 2.7.8.7). Catalysed by holo-[acyl-carrier protein] synthase: acpS (LAD35_04505).
* N-Acetylornithine <=> N-Acetyl-L-glutamate 5-semialdehyde. N-Acetylornithine + 2-Oxoglutarate <=> N-Acetyl-L-glutamate 5-semialdehyde + L-Glutamate (R02283, EC 2.6.1.11). Catalysed by acetylornithine/N-succinyldiaminopimelate aminotransferase: LAD35_05715.
* (S)-3-Hydroxybutanoyl-CoA <=> Crotonoyl-CoA. (S)-3-Hydroxybutanoyl-CoA <=> Crotonoyl-CoA + H2O (R03026, EC 4.2.1.17). Catalysed by enoyl-CoA hydratase: LAD35_03520.
* (S)-2-Methylbutanoyl-CoA <=> 2-Methylbut-2-enoyl-CoA. (S)-2-Methylbutanoyl-CoA + Acceptor <=> 2-Methylbut-2-enoyl-CoA + Reduced acceptor (R03172, EC 1.3.8.1, 1.3.8.7). Catalysed by butyryl-CoA dehydrogenase: LAD35_02795; acyl-CoA dehydrogenase: LAD35_00910, LAD35_12235, LAD35_19795, LAD35_20685, LAD35_21540.
* 5-Phosphoribosylamine <=> 5'-Phosphoribosylglycinamide. ATP + 5-Phosphoribosylamine + Glycine <=> ADP + Orthophosphate + 5'-Phosphoribosylglycinamide (R04144, EC 6.3.4.13). Catalysed by phosphoribosylamine---glycine ligase: purD (LAD35_10525).
* 5'-Phosphoribosylglycinamide <=> 5'-Phosphoribosyl-N-formylglycinamide. 10-Formyltetrahydrofolate + 5'-Phosphoribosylglycinamide <=> Tetrahydrofolate + 5'-Phosphoribosyl-N-formylglycinamide (R04325, EC 2.1.2.2). Catalysed by phosphoribosylglycinamide formyltransferase 1: purN (LAD35_16660).
* 5'-Phosphoribosyl-N-formylglycinamide <=> 2-(Formamido)-N1-(5'-phosphoribosyl)acetamidine. ATP + 5'-Phosphoribosyl-N-formylglycinamide + L-Glutamine + H2O <=> ADP + Orthophosphate + 2-(Formamido)-N1-(5'-phosphoribosyl)acetamidine + L-Glutamate (R04463, EC 6.3.5.3). Catalysed by phosphoribosylformylglycinamidine synthase: purL (LAD35_13235).
* 2-(Formamido)-N1-(5'-phosphoribosyl)acetamidine <=> Aminoimidazole ribotide. ATP + 2-(Formamido)-N1-(5'-phosphoribosyl)acetamidine <=> ADP + Orthophosphate + Aminoimidazole ribotide (R04208, EC 6.3.3.1). Catalysed by phosphoribosylformylglycinamidine cyclo-ligase: purM (LAD35_05750).
* Aminoimidazole ribotide <=> 5-Carboxyamino-1-(5-phospho-D-ribosyl)imidazole. ATP + Aminoimidazole ribotide + HCO3- <=> ADP + Orthophosphate + 5-Carboxyamino-1-(5-phospho-D-ribosyl)imidazole (R07404, EC 6.3.4.18). Catalysed by 5-(carboxyamino)imidazole ribonucleotide synthase: LAD35_19110.
* 5-Carboxyamino-1-(5-phospho-D-ribosyl)imidazole <=> 1-(5-Phospho-D-ribosyl)-5-amino-4-imidazolecarboxylate (R07405, EC 5.4.99.18). Catalysed by 5-(carboxyamino)imidazole ribonucleotide mutase: purE (LAD35_19105).
* 1-(5-Phospho-D-ribosyl)-5-amino-4-imidazolecarboxylate <=> 1-(5'-Phosphoribosyl)-5-amino-4-(N-succinocarboxamide)-imidazole. ATP + 1-(5-Phospho-D-ribosyl)-5-amino-4-imidazolecarboxylate + L-Aspartate <=> ADP + Orthophosphate + 1-(5'-Phosphoribosyl)-5-amino-4-(N-succinocarboxamide)-imidazole (R04591, EC 6.3.2.6). Catalysed by phosphoribosylaminoimidazole-succinocarboxamide synthase: LAD35_02545.
* 1-(5'-Phosphoribosyl)-5-amino-4-(N-succinocarboxamide)-imidazole <=> 1-(5'-Phosphoribosyl)-5-amino-4-imidazolecarboxamide. 1-(5'-Phosphoribosyl)-5-amino-4-(N-succinocarboxamide)-imidazole <=> Fumarate + 1-(5'-Phosphoribosyl)-5-amino-4-imidazolecarboxamide (R04559, EC 4.3.2.2). Catalysed by adenylosuccinate lyase: purB (LAD35_19560).
* 1-(5'-Phosphoribosyl)-5-amino-4-imidazolecarboxamide <=> 1-(5'-Phosphoribosyl)-5-formamido-4-imidazolecarboxamide. 10-Formyltetrahydrofolate + 1-(5'-Phosphoribosyl)-5-amino-4-imidazolecarboxamide <=> Tetrahydrofolate + 1-(5'-Phosphoribosyl)-5-formamido-4-imidazolecarboxamide (R04560, EC 2.1.2.3). Catalysed by phosphoribosylaminoimidazolecarboxamide formyltransferase / IMP cyclohydrolase: purH.
* 5'-Phosphoribosylglycinamide <=> 5'-Phosphoribosyl-N-formylglycinamide. Formate + ATP + 5'-Phosphoribosylglycinamide <=> ADP + Orthophosphate + 5'-Phosphoribosyl-N-formylglycinamide (R06974, EC 6.3.1.21). Catalysed by phosphoribosylglycinamide formyltransferase 2: purT (LAD35_20555).
* (2S,3S)-3-Hydroxy-2-methylbutanoyl-CoA <=> 2-Methylbut-2-enoyl-CoA. (2S,3S)-3-Hydroxy-2-methylbutanoyl-CoA <=> 2-Methylbut-2-enoyl-CoA + H2O (R04204, EC 4.2.1.17). Catalysed by enoyl-CoA hydratase: LAD35_03520.
* 2-Octaprenyl-6-methoxy-1,4-benzoquinone <=> 2-Octaprenyl-3-methyl-6-methoxy-1,4-benzoquinone. 2-Octaprenyl-6-methoxy-1,4-benzoquinone + S-Adenosyl-L-methionine <=> 2-Octaprenyl-3-methyl-6-methoxy-1,4-benzoquinone + S-Adenosyl-L-homocysteine (R04990). Catalysed by demethylmenaquinone methyltransferase / 2-methoxy-6-polyprenyl-1,4-benzoquinol methylase: ubiE.
* 2-Octaprenyl-3-methyl-5-hydroxy-6-methoxy-1,4-benzoquinone <=> Ubiquinone-8. 2-Octaprenyl-3-methyl-5-hydroxy-6-methoxy-1,4-benzoquinone + S-Adenosyl-L-methionine <=> Ubiquinone-8 + S-Adenosyl-L-homocysteine (R05614, EC 2.1.1.64). Catalysed by 2-polyprenyl-6-hydroxyphenyl methylase / 3-demethylubiquinone-9 3-methyltransferase: ubiG.
* Very-long-chain acyl-CoA <=> Very-long-chain alpha-carboxyacyl-CoA. ATP + Very-long-chain acyl-CoA + HCO3- <=> ADP + Orthophosphate + Very-long-chain alpha-carboxyacyl-CoA (R13256, EC 6.4.1.-). Catalysed by acetyl-CoA/propionyl-CoA/long-chain acyl-CoA carboxylase, biotin carboxylase, biotin carboxyl carrier protein: LAD35_00765.
* UDP-glucose <=> D-Glucose 1-phosphate. UTP + D-Glucose 1-phosphate <=> Diphosphate + UDP-glucose (R00289, EC 2.7.7.9). Catalysed by UTP--glucose-1-phosphate uridylyltransferase: galU (LAD35_14845).
* D-Fructose <=> D-Fructose 6-phosphate. ATP + D-Fructose <=> ADP + D-Fructose 6-phosphate (R00760, EC 2.7.1.4). Catalysed by fructokinase: LAD35_17755.
* Prephytoene diphosphate <=> all-trans-Phytoene + Diphosphate (R07270, EC 2.5.1.32). Catalysed by 15-cis-phytoene synthase: hpnD.
* Enzyme N6-(dihydrolipoyl)lysine + NAD+ <=> Enzyme N6-(lipoyl)lysine + NADH + H+ (R07618, EC 1.8.1.4). Catalysed by dihydrolipoyl dehydrogenase: lpdA.

Other genes on the map:
* plsX (LAD35_16170): phosphate acyltransferase PlsX [K03621; EC 2.3.1.274]
* LAD35_12920: enediyne biosynthesis protein E7 [K21164]

This pathway is Biosynthesis of secondary metabolites - Comamonas odontotermitis.
KEGG pathway codo01110

Modules complete in this genome:
* Valine/isoleucine biosynthesis, pyruvate => valine / 2-oxobutanoate => isoleucine (M00019)
* Cysteine biosynthesis, serine => cysteine (M00021)
* Shikimate pathway, phosphoenolpyruvate + erythrose-4P => chorismate (M00022)
* Tryptophan biosynthesis, chorismate => tryptophan (M00023)
* Phenylalanine biosynthesis, chorismate => phenylpyruvate => phenylalanine (M00024)
* Riboflavin biosynthesis, plants and bacteria, GTP => riboflavin/FMN/FAD (M00125)
* Histidine biosynthesis, PRPP => histidine (M00026)
* Glyoxylate cycle (M00012)
* Threonine biosynthesis, aspartate => homoserine => threonine (M00018)
* Heme biosynthesis, plants and bacteria, glutamate => heme (M00121)
* Leucine biosynthesis, 2-oxoisovalerate => 2-oxoisocaproate (M00432)
* dTDP-L-Rha biosynthesis, Glc-1P => dTDP-L-Rha (M00793)
